lipid IVA biosynthesis (P. putida) in an organism or community that the file does not name
Subsystem of PC (cumbof/muODE), a genome-scale metabolic model of an organism or community that the file does not name. It holds 6 reactions and 6 genes.

reaction | equation | compartment | EC | gene rule | PMID
(R)-3-Hydroxytetradecanoly-[acyl-carrier-protein]:UDP-N-acetyl-glucosamine 3-O-(3-hydroxytetradecanoyl)transferase | UDP-N-acetylglucosamine + HMA => UDP-3-O-(beta-hydroxymyristoyl)-N-acetylglucosamine + ACP | cytosol | 2.3.1.129 | CP102288_1_1541 | -
UDP-3-O-[(3R)-3-hydroxymyristoyl]-N-acetylglucosamine amidohydrolase | H2O + UDP-3-O-(beta-hydroxymyristoyl)-N-acetylglucosamine <=> Acetate + UDP-3-O-(beta-hydroxymyristoyl)-D-glucosamine | cytosol | 3.5.1.108 | CP102288_1_1540 | -
(3R)-3-hydroxymyristoyl-[acyl-carrier protein]:UDP-3-O-[(3R)-3-hydroxymyristoyl]-alpha-D-glucosamine N-acetyltransferase | UDP-3-O-(beta-hydroxymyristoyl)-D-glucosamine + HMA => H+ + UDP-2,3-bis(3-hydroxytetradecanoyl)glucosamine + ACP | cytosol | 2.3.1.191 | CP102288_1_1539 | -
UDP-2,3-bis[(3R)-3-hydroxymyristoyl]-alpha-D-glucosamine 2,3-bis[(3R)-3-hydroxymyristoyl]-beta-D-glucosaminyl 1-phosphate phosphohydrolase | H2O + UDP-2,3-bis(3-hydroxytetradecanoyl)glucosamine => 2 H+ + UMP + Lipid X | cytosol | 3.6.1.54 | CP102288_1_2647 | -
UDP-2,3-bis(3-hydroxytetradecanoyl)glucosamine:2,3-bis-(3-hydroxytetradecanoyl)-alpha-D-glucosaminyl-1-phosphate 2,3-bis(3-hydroxytetradecanoyl)-glucosaminyltransferase | UDP-2,3-bis(3-hydroxytetradecanoyl)glucosamine + Lipid X <=> UDP + Lipid A disaccharide | cytosol | 2.4.1.182 | CP102288_1_1615 | -
ATP:2,3,2',3'-tetrakis(3-hydroxytetradecanoyl)-D-glucosaminyl-beta-D-1,6-glucosaminyl-alpha-phosphate 4-O'-phosphotransferase | ATP + Lipid A disaccharide => H+ + ADP + Lipid IV(A) | cytosol | 2.7.1.130 | CP102288_1_328 | -